BiGGr 562_13747: Reactions with no subsystem (part 1 of 5)
Organism: Escherichia coli (genome 562.13747)
579 reactions and 253 genes.

1. Glycogen synthase (ADPGlc) (__Ecoli_panGEMs__GLCS1)
   ADP alpha-D-glucoside(2-) => ADP(3-) + Glycogen + hydron  (cytosol)
   Genes: DBMFNDLI_01900

2. Glycogen phosphorylase (__Ecoli_panGEMs__GLCP)
   Glycogen + phosphate => D-glucopyranose 1-phosphate(2-)  (cytosol)
   Genes: DBMFNDLI_01901 or DBMFNDLI_01914

3. Maltodextrin phosphorylase (maltoheptaose) (__Ecoli_panGEMs__MLTP3)
   Maltoheptaose + phosphate <=> D-glucopyranose 1-phosphate(2-) + Maltohexaose  (cytosol)
   Genes: DBMFNDLI_01914

4. Maltodextrin phosphorylase (maltohexaose) (__Ecoli_panGEMs__MLTP2)
   Maltohexaose + phosphate <=> D-glucopyranose 1-phosphate(2-) + Maltopentaose  (cytosol)
   Genes: DBMFNDLI_01914

5. Maltodextrin glucosidase (maltopentaose) (__Ecoli_panGEMs__MLTG3)
   H2O + Maltopentaose => D-glucopyranose + Maltotetraose  (cytosol)
   Genes: DBMFNDLI_00439

6. Maltodextrin glucosidase (maltotetraose) (__Ecoli_panGEMs__MLTG2)
   H2O + Maltotetraose => D-glucopyranose + Maltotriose  (cytosol)
   Genes: DBMFNDLI_00439

7. Maltodextrin glucosidase (maltotriose) (__Ecoli_panGEMs__MLTG1)
   H2O + Maltotriose => D-glucopyranose + maltose  (cytosol)
   Genes: DBMFNDLI_00439

8. Amylomaltase (maltopentaose) (__Ecoli_panGEMs__AMALT3)
   maltose + Maltopentaose => D-glucopyranose + Maltohexaose  (cytosol)
   Genes: DBMFNDLI_01915

9. Maltodextrin glucosidase (maltohexaose) (__Ecoli_panGEMs__MLTG4)
   H2O + Maltohexaose => D-glucopyranose + Maltopentaose  (cytosol)
   Genes: DBMFNDLI_00439

10. Maltodextrin phosphorylase (maltopentaose) (__Ecoli_panGEMs__MLTP1)
   Maltopentaose + phosphate <=> D-glucopyranose 1-phosphate(2-) + Maltotetraose  (cytosol)
   Genes: DBMFNDLI_01914

11. Amylomaltase (maltotetraose) (__Ecoli_panGEMs__AMALT2)
   maltose + Maltotetraose => D-glucopyranose + Maltopentaose  (cytosol)
   Genes: DBMFNDLI_01915

12. Amylomaltase (maltohexaose) (__Ecoli_panGEMs__AMALT4)
   maltose + Maltohexaose => D-glucopyranose + Maltoheptaose  (cytosol)
   Genes: DBMFNDLI_01915

13. Maltodextrin glucosidase (maltoheptaose) (__Ecoli_panGEMs__MLTG5)
   H2O + Maltoheptaose => D-glucopyranose + Maltohexaose  (cytosol)
   Genes: DBMFNDLI_00439

14. Amylomaltase (maltotriose) (__Ecoli_panGEMs__AMALT1)
   maltose + Maltotriose => D-glucopyranose + Maltotetraose  (cytosol)
   Genes: DBMFNDLI_01915

15. 1,4-alpha-glucan branching enzyme (glycogen -> bglycogen) (__Ecoli_panGEMs__GLBRAN2)
   Glycogen => Branching glycogen  (cytosol)
   Genes: DBMFNDLI_01897

16. Glycogen phosphorylase (__Ecoli_panGEMs__GLCP2)
   Branching glycogen + phosphate => D-glucopyranose 1-phosphate(2-)  (cytosol)
   Genes: DBMFNDLI_01914 or DBMFNDLI_01901

17. 1,4-alpha-glucan branching enzyme (glycogen -> bglycogen) (__Ecoli_panGEMs__GLBRAN2:2)
   Branching glycogen => Glycogen  (cytosol)
   Genes: DBMFNDLI_01898

18. Biomass reaction (__Ecoli_panGEMs__BIOMASS_Ec_iML1515_WT_75p37M)
   0.000223 (6R)-10-formyltetrahydrofolate(2-) [cytosol] + 0.000223 2-demethylmenaquinol-8 [cytosol] + 2.5e-05 di-mu-sulfido-diiron(2+) [cytosol] + 0.000248 tetra-mu3-sulfido-tetrairon(2+) [cytosol] + 0.000223 5-Methyltetrahydrofolate [cytosol] + 0.000279 acetyl-CoA(4-) [cytosol] + 0.000223 cobamamide [cytosol] + 0.499149 L-alanine [cytosol] + 0.000223 (S)-S-adenosyl-L-methionine [cytosol] + 0.28742 L-argininium(1+) [cytosol] + 0.234232 L-asparagine [cytosol] + 0.234232 L-aspartate(1-) [cytosol] + 75.5522 ATP(4-) [cytosol] + 2e-06 biotinate [cytosol] + 0.004952 calcium(2+) [cytosol] + 0.000223 chorismate(2-) [cytosol] + 0.004952 chloride [cytosol] + 0.002944 Cardiolipin (tetrahexadecanoyl, n-C16:0) [periplasm] + 0.00229 Cardiolipin (tetrahexadec-9-enoyl, n-C16:1) [periplasm] + 0.00118 Cardiolipin (tetraoctadec-11-enoyl, n-C18:1) [periplasm] + 0.000168 coenzyme A(4-) [cytosol] + 2.4e-05 cobalt(2+) [cytosol] + 0.008151 Core oligosaccharide lipid A [extracellular space] + 0.129799 CTP(4-) [cytosol] + 0.000674 copper(2+) [cytosol] + 0.088988 L-cysteine zwitterion [cytosol] + 0.024805 dATP(4-) [cytosol] + 0.025612 dCTP(4-) [cytosol] + 0.025612 dGTP(4-) [cytosol] + 0.024805 dTTP(4-) [cytosol] + 0.000223 enterobactin [cytosol] + 0.000223 FAD [cytosol] + 0.006388 iron(2+) [cytosol] + 0.007428 iron(3+) [cytosol] + 0.255712 L-glutamine [cytosol] + 0.255712 L-glutamate(1-) [cytosol] + 0.595297 glycine [cytosol] + 0.154187 Glycogen [cytosol] + 0.000223 glutathionate(1-) [cytosol] + 0.209121 GTP(4-) [cytosol] + 70.0288 H2O [cytosol] + 0.000223 ferroheme o(2-) [cytosol] + 0.092056 L-histidine zwitterion [cytosol] + 0.282306 L-isoleucine zwitterion [cytosol] + 0.18569 potassium(1+) [cytosol] + 0.437778 L-leucine zwitterion [cytosol] + 3e-06 Lipoate (protein bound) [cytosol] + 0.333448 L-lysinium(1+) [cytosol] + 3.1e-05 malonyl-CoA(5-) [cytosol] + 0.149336 L-methionine [cytosol] + 0.008253 magnesium(2+) [cytosol] + 0.000223 (6R)-5,10-methylenetetrahydrofolate(2-) [cytosol] + 0.000658 manganese(2+) [cytosol] + 7e-06 molybdate [cytosol] + 7e-06 Molybdopterin cytosine dinucleotide [cytosol] + 7e-06 Molybdopterin guanine dinucleotide [cytosol] + 0.000223 menaquinol-8 [cytosol] + 0.001345 Two linked disacharide tripeptide murein units (uncrosslinked, middle of chain) [periplasm] + 0.000605 Two disacharide linked murein units, tripeptide crosslinked tetrapeptide (A2pm->D-ala) (middle of chain) [periplasm] + 0.005381 Two linked disacharide tetrapeptide murein units (uncrosslinked, middle of chain) [periplasm] + 0.005448 Two disacharide linked murein units, tetrapeptide corsslinked tetrapeptide (A2pm->D-ala) (middle of chain) [periplasm] + 0.000673 Three disacharide linked murein units (tetrapeptide crosslinked tetrapeptide (A2pm->D-ala) & tetrapeptide corsslinked tetrapeptide (A2pm->D-ala)) (middle of chain) [periplasm] + 0.001787 NAD(1-) [cytosol] + 4.5e-05 NADH(2-) [cytosol] + 0.000112 NADP(3-) [cytosol] + 0.000335 NADPH(4-) [cytosol] + 0.012379 ammonium [cytosol] + 0.000307 nickel(2+) [cytosol] + 0.044164 1,2-dihexadecanoyl-sn-glycero-3-phosphoethanolamine zwitterion [periplasm] + 0.03435 Phosphatidylethanolamine (dihexadec-9enoyl, n-C16:1) [periplasm] + 0.017704 Phosphatidylethanolamine (dioctadec-11-enoyl, n-C18:1) [periplasm] + 0.010599 Phosphatidylglycerol (dihexadecanoyl, n-C16:0) [periplasm] + 0.008244 Phosphatidylglycerol (dihexadec-9-enoyl, n-C16:1) [periplasm] + 0.004249 Phosphatidylglycerol (dioctadec-11-enoyl, n-C18:1) [periplasm] + 0.180021 L-phenylalanine zwitterion [cytosol] + 0.000223 ferroheme b(2-) [cytosol] + 0.214798 L-proline [cytosol] + 0.03327 1,4-butanediammonium [cytosol] + 0.000223 pyridoxal 5'-phosphate(2-) [cytosol] + 0.000223 ubiquinol-8 [cytosol] + 0.000223 riboflavin [cytosol] + 0.209684 L-serine [cytosol] + 0.000223 siroheme(8-) [cytosol] + 0.004126 sulfate [cytosol] + 0.006744 spermidine(3+) [cytosol] + 9.8e-05 succinyl-CoA(5-) [cytosol] + 0.000223 (6S)-5,6,7,8-tetrahydrofolate(2-) [cytosol] + 0.000223 thiamine(1+) diphosphate(3-) [cytosol] + 0.246506 L-threonine zwitterion [cytosol] + 0.055234 L-tryptophan zwitterion [cytosol] + 0.133993 L-tyrosine [cytosol] + 5.5e-05 ditrans,polycis-undecaprenyl diphosphate(3-) [cytosol] + 0.140101 UTP(4-) [cytosol] + 0.411184 L-valine zwitterion [cytosol] + 0.000324 zinc(2+) [cytosol] => 75.3772 ADP(3-) [cytosol] + 75.3772 hydron [cytosol] + 75.3732 phosphate [cytosol] + 0.749831 diphosphate(3-) [cytosol]

19. Ribonucleoside-diphosphate reductase (ADP) (__Ecoli_panGEMs__RNDR1)
   ADP(3-) + Reduced thioredoxin => dADP(3-) + H2O + Oxidized thioredoxin  (cytosol)
   Genes: (DBMFNDLI_03457 and DBMFNDLI_03866 and DBMFNDLI_03865) or (DBMFNDLI_01525 and DBMFNDLI_03866 and DBMFNDLI_03865)

20. Thioredoxin reductase (NADPH) (__Ecoli_panGEMs__TRDR)
   hydron + NADPH(4-) + Oxidized thioredoxin => NADP(3-) + Reduced thioredoxin  (cytosol)
   Genes: (DBMFNDLI_04348 and DBMFNDLI_01525) or (DBMFNDLI_03457 and DBMFNDLI_04348)

21. Ribonucleoside-diphosphate reductase (CDP) (__Ecoli_panGEMs__RNDR3)
   CDP(3-) + Reduced thioredoxin => dCDP(3-) + H2O + Oxidized thioredoxin  (cytosol)
   Genes: (DBMFNDLI_01525 and DBMFNDLI_03866 and DBMFNDLI_03865) or (DBMFNDLI_03457 and DBMFNDLI_03866 and DBMFNDLI_03865)

22. Ribonucleoside-diphosphate reductase (UDP) (__Ecoli_panGEMs__RNDR4)
   Reduced thioredoxin + UDP(3-) => dUDP(3-) + H2O + Oxidized thioredoxin  (cytosol)
   Genes: (DBMFNDLI_01525 and DBMFNDLI_03866 and DBMFNDLI_03865) or (DBMFNDLI_03866 and DBMFNDLI_03865 and DBMFNDLI_03457)

23. Phosphoadenylyl-sulfate reductase (thioredoxin) (__Ecoli_panGEMs__PAPSR)
   3'-phosphonato-5'-adenylyl sulfate(4-) + Reduced thioredoxin => 2 hydron + adenosine 3',5'-bismonophosphate(4-) + sulfite + Oxidized thioredoxin  (cytosol)
   Genes: (DBMFNDLI_03457 and DBMFNDLI_02685) or (DBMFNDLI_01525 and DBMFNDLI_02685)

24. FMN adenylyltransferase (__Ecoli_panGEMs__FMNAT)
   ATP(4-) + FMN + hydron => FAD + diphosphate(3-)  (cytosol)
   Genes: DBMFNDLI_00789

25. Glutamyl-tRNA reductase (__Ecoli_panGEMs__GLUTRR)
   L-Glutamyl-tRNA(Glu) + hydron + NADPH(4-) => (S)-4-amino-5-oxopentanoic acid + NADP(3-) + TRNA (Glu)  (cytosol)
   Genes: DBMFNDLI_04795

26. Glutamyl-tRNA synthetase (__Ecoli_panGEMs__GLUTRS)
   ATP(4-) + L-glutamate(1-) + TRNA (Glu) => adenosine 5'-monophosphate(2-) + L-Glutamyl-tRNA(Glu) + diphosphate(3-)  (cytosol)
   Genes: DBMFNDLI_03658

27. glutamate dehydrogenase (NADP) (GLUDy_1)
   L-glutamate(1-) + H2O + NADP(3-) <=> 2-oxoglutarate(2-) + hydron + NADPH(4-) + ammonium  (cytosol)
   Genes: DBMFNDLI_03107 or (DBMFNDLI_02097 and DBMFNDLI_02098)

28. Beta-ketoacyl-ACP synthase (__Ecoli_panGEMs__KAS14)
   Acetyl-ACP + hydron + Malonyl-[acyl-carrier protein] => Acyl carrier protein + Acetoacetyl-ACP + CO2  (cytosol)
   Genes: DBMFNDLI_03783 or DBMFNDLI_04630

29. Acyl-[acyl-carrier-protein] synthetase (n-C14:0) (__Ecoli_panGEMs__AACPS1)
   Acyl carrier protein + ATP(4-) + tetradecanoate => adenosine 5'-monophosphate(2-) + Myristoyl-ACP (n-C14:0ACP) + diphosphate(3-)  (cytosol)
   Genes: DBMFNDLI_04629 and DBMFNDLI_02583

30. Endotoxin Synthesis (myristoyl transferase) (__Ecoli_panGEMs__EDTXS2)
   KDO(2)-lipid IV(A) with laurate + Myristoyl-ACP (n-C14:0ACP) => Acyl carrier protein + (Kdo)2-lipid A(6-) (E. coli)  (cytosol)
   Genes: DBMFNDLI_03017

31. Malonyl-CoA-ACP transacylase (__Ecoli_panGEMs__MCOATA)
   Acyl carrier protein + malonyl-CoA(5-) <=> coenzyme A(4-) + Malonyl-[acyl-carrier protein]  (cytosol)
   Genes: DBMFNDLI_04629 and DBMFNDLI_04627

32. Malonyl-ACP decarboxylase (__Ecoli_panGEMs__MACPD)
   hydron + Malonyl-[acyl-carrier protein] => Acetyl-ACP + CO2  (cytosol)
   Genes: DBMFNDLI_03783

33. Acetyl-CoA ACP transacylase (__Ecoli_panGEMs__ACOATA)
   Acyl carrier protein + acetyl-CoA(4-) <=> Acetyl-ACP + coenzyme A(4-)  (cytosol)
   Genes: DBMFNDLI_04629 and DBMFNDLI_04626

34. Acyl-carrier protein synthase (__Ecoli_panGEMs__ACPS1)
   Apoprotein + coenzyme A(4-) => Acyl carrier protein + hydron + adenosine 3',5'-bismonophosphate(4-)  (cytosol)
   Genes: DBMFNDLI_03477 or DBMFNDLI_01854

35. Acyl-[acyl-carrier-protein] synthetase  (n-C14:1) (__Ecoli_panGEMs__AACPS2)
   Acyl carrier protein + ATP(4-) + myristoleate => adenosine 5'-monophosphate(2-) + diphosphate(3-) + Cis-tetradec-7-enoyl-[acyl-carrier protein] (n-C14:1)  (cytosol)
   Genes: DBMFNDLI_04629 and DBMFNDLI_02583

36. 3-oxoacyl-[acyl-carrier-protein] synthase (n-C16:1) (__Ecoli_panGEMs__3OAS161)
   hydron + Malonyl-[acyl-carrier protein] + Cis-tetradec-7-enoyl-[acyl-carrier protein] (n-C14:1) => 3-oxo-cis-palm-9-eoyl-[acyl-carrier protein] + Acyl carrier protein + CO2  (cytosol)
   Genes: DBMFNDLI_03783

37. 3-oxoacyl-[acyl-carrier-protein] reductase (n-C16:1) (__Ecoli_panGEMs__3OAR161)
   3-oxo-cis-palm-9-eoyl-[acyl-carrier protein] + hydron + NADPH(4-) => (R)-3-hydroxy-cis-palm-9-eoyl-[acyl-carrier protein] + NADP(3-)  (cytosol)
   Genes: DBMFNDLI_04628

38. 3-hydroxyacyl-[acyl-carrier-protein] dehydratase (n-C16:1) (__Ecoli_panGEMs__3HAD161)
   (R)-3-hydroxy-cis-palm-9-eoyl-[acyl-carrier protein] => H2O + Trans-3-cis-9-palmitoleoyl-[acyl-carrier protein]  (cytosol)
   Genes: DBMFNDLI_04416 or DBMFNDLI_00639

39. Enoyl-[acyl-carrier-protein] reductase (NADH) (n-C16:1) (__Ecoli_panGEMs__EAR161x)
   hydron + NADH(2-) + Trans-3-cis-9-palmitoleoyl-[acyl-carrier protein] => Cis-hexadec-9-enoyl-[acyl-carrier protein] (n-C16:1) + NAD(1-)  (cytosol)
   Genes: DBMFNDLI_04891

40. Endotoxin Synthesis (palmitoleoyl ACP) (__Ecoli_panGEMs__EDTXS3)
   Cis-hexadec-9-enoyl-[acyl-carrier protein] (n-C16:1) + (KDO)2-lipid IVA(6-) => Acyl carrier protein + KDO(2)-lipid IV(A) with palmitoleoyl  (cytosol)
   Genes: DBMFNDLI_03678

41. Acyl-[acyl-carrier-protein] synthetase  (n-C16:0) (__Ecoli_panGEMs__AACPS3)
   Acyl carrier protein + ATP(4-) + hexadecanoate => adenosine 5'-monophosphate(2-) + Palmitoyl-ACP (n-C16:0ACP) + diphosphate(3-)  (cytosol)
   Genes: DBMFNDLI_04629 and DBMFNDLI_02583

42. Glycerol-3-phosphate acyltransferase (C16:0) (__Ecoli_panGEMs__G3PAT160)
   sn-glycerol 3-phosphate(2-) + Palmitoyl-ACP (n-C16:0ACP) => 1-palmitoyl-sn-glycerol 3-phosphate(2-) + Acyl carrier protein  (cytosol)
   Genes: DBMFNDLI_04629 and DBMFNDLI_01244

43. 1-hexadecanoyl-sn-glycerol 3-phosphate O-acyltransferase (n-C16:0) (__Ecoli_panGEMs__AGPAT160)
   1-palmitoyl-sn-glycerol 3-phosphate(2-) + Palmitoyl-ACP (n-C16:0ACP) => Acyl carrier protein + 1,2-dihexadecanoyl-sn-glycerol-3-phosphate(2-)  (cytosol)
   Genes: DBMFNDLI_02322

44. Acyl-[acyl-carrier-protein] synthetase  (n-C16:1) (__Ecoli_panGEMs__AACPS4)
   Acyl carrier protein + ATP(4-) + palmitoleate => adenosine 5'-monophosphate(2-) + Cis-hexadec-9-enoyl-[acyl-carrier protein] (n-C16:1) + diphosphate(3-)  (cytosol)
   Genes: DBMFNDLI_02583 and DBMFNDLI_04629

45. 3-oxoacyl-[acyl-carrier-protein] synthase (n-C18:1) (__Ecoli_panGEMs__3OAS181)
   hydron + Cis-hexadec-9-enoyl-[acyl-carrier protein] (n-C16:1) + Malonyl-[acyl-carrier protein] => 3-oxo-cis-vacc-11-enoyl-[acyl-carrier protein] + Acyl carrier protein + CO2  (cytosol)
   Genes: DBMFNDLI_04630

46. 3-oxoacyl-[acyl-carrier-protein] reductase (n-C18:1) (__Ecoli_panGEMs__3OAR181)
   3-oxo-cis-vacc-11-enoyl-[acyl-carrier protein] + hydron + NADPH(4-) => (R)-3-hydroxy-cis-vacc-11-enoyl-[acyl-carrier protein] + NADP(3-)  (cytosol)
   Genes: DBMFNDLI_04628

47. 3-hydroxyacyl-[acyl-carrier-protein] dehydratase (n-C18:1) (__Ecoli_panGEMs__3HAD181)
   (R)-3-hydroxy-cis-vacc-11-enoyl-[acyl-carrier protein] => H2O + Trans-3-cis-11-vacceoyl-[acyl-carrier protein]  (cytosol)
   Genes: DBMFNDLI_04416 or DBMFNDLI_00639

48. Enoyl-[acyl-carrier-protein] reductase (NADH) (n-C18:1) (__Ecoli_panGEMs__EAR181x)
   hydron + NADH(2-) + Trans-3-cis-11-vacceoyl-[acyl-carrier protein] => NAD(1-) + Cis-octadec-11-enoyl-[acyl-carrier protein] (n-C18:1)  (cytosol)
   Genes: DBMFNDLI_04891

49. Glycerol-3-phosphate acyltransferase (C18:1) (__Ecoli_panGEMs__G3PAT181)
   sn-glycerol 3-phosphate(2-) + Cis-octadec-11-enoyl-[acyl-carrier protein] (n-C18:1) => 1-octadec-11-enoyl-sn-glycerol 3-phosphate + Acyl carrier protein  (cytosol)
   Genes: DBMFNDLI_04629 and DBMFNDLI_01244

50. 1-octadec-7-enoyl-sn-glycerol 3-phosphate O-acyltransferase (n-C18:1) (__Ecoli_panGEMs__AGPAT181)
   1-octadec-11-enoyl-sn-glycerol 3-phosphate + Cis-octadec-11-enoyl-[acyl-carrier protein] (n-C18:1) => Acyl carrier protein + 1,2-dioctadec-11-enoyl-sn-glycerol 3-phosphate  (cytosol)
   Genes: DBMFNDLI_02322

51. UDP-N-acetylglucosamine acyltransferase (__Ecoli_panGEMs__UAGAAT)
   (R)-3-Hydroxytetradecanoyl-[acyl-carrier protein] + UDP-N-acetyl-alpha-D-glucosamine(2-) <=> Acyl carrier protein + UDP-3-O-[(3R)-3-hydroxytetradecanoyl]-N-acetylglucosamine(2-)  (cytosol)
   Genes: DBMFNDLI_04629 and DBMFNDLI_00638

52. Acyl-[acyl-carrier-protein] synthetase  (n-C18:1) (__Ecoli_panGEMs__AACPS5)
   Acyl carrier protein + ATP(4-) + oleate => adenosine 5'-monophosphate(2-) + Cis-octadec-11-enoyl-[acyl-carrier protein] (n-C18:1) + diphosphate(3-)  (cytosol)
   Genes: DBMFNDLI_04629 and DBMFNDLI_02583

53. Acyl-(acyl carrier protein):phosphate acyltransferase (C18:1) (__Ecoli_panGEMs__ACPPAT181)
   hydron + Cis-octadec-11-enoyl-[acyl-carrier protein] (n-C18:1) + phosphate => Acyl carrier protein + Octadecanoyl-phosphate (n-C18:1)  (cytosol)
   Genes: DBMFNDLI_04629 and DBMFNDLI_04625

54. Acyl-[acyl-carrier-protein] synthetase  (n-C10:0) (__Ecoli_panGEMs__AACPS8)
   Acyl carrier protein + ATP(4-) + decanoate => adenosine 5'-monophosphate(2-) + Decanoyl-ACP (n-C10:0ACP) + diphosphate(3-)  (cytosol)
   Genes: DBMFNDLI_04629 and DBMFNDLI_02583

55. 3-oxoacyl-[acyl-carrier-protein] synthase (n-C12:0) (__Ecoli_panGEMs__3OAS120)
   Decanoyl-ACP (n-C10:0ACP) + hydron + Malonyl-[acyl-carrier protein] => 3-Oxododecanoyl-[acyl-carrier protein] + Acyl carrier protein + CO2  (cytosol)
   Genes: DBMFNDLI_04630 or DBMFNDLI_03783

56. 3-oxoacyl-[acyl-carrier-protein] reductase (n-C12:0) (__Ecoli_panGEMs__3OAR120)
   3-Oxododecanoyl-[acyl-carrier protein] + hydron + NADPH(4-) <=> (R)-3-Hydroxydodecanoyl-[acyl-carrier protein] + NADP(3-)  (cytosol)
   Genes: DBMFNDLI_04628

57. 3-hydroxyacyl-[acyl-carrier-protein] dehydratase (n-C12:0) (__Ecoli_panGEMs__3HAD120)
   (R)-3-Hydroxydodecanoyl-[acyl-carrier protein] => H2O + Trans-Dodec-2-enoyl-[acyl-carrier protein]  (cytosol)
   Genes: DBMFNDLI_00639 or DBMFNDLI_04416

58. Enoyl-[acyl-carrier-protein] reductase (NADPH) (n-C12:0) (__Ecoli_panGEMs__EAR120y)
   hydron + NADPH(4-) + Trans-Dodec-2-enoyl-[acyl-carrier protein] => Dodecanoyl-ACP (n-C12:0ACP) + NADP(3-)  (cytosol)
   Genes: DBMFNDLI_04891

59. Endotoxin Synthesis (lauroyl transferase) (__Ecoli_panGEMs__EDTXS1)
   Dodecanoyl-ACP (n-C12:0ACP) + (KDO)2-lipid IVA(6-) => Acyl carrier protein + KDO(2)-lipid IV(A) with laurate  (cytosol)
   Genes: DBMFNDLI_04590

60. Acyl-[acyl-carrier-protein] synthetase  (n-C8:0) (__Ecoli_panGEMs__AACPS9)
   Acyl carrier protein + ATP(4-) + octanoate => adenosine 5'-monophosphate(2-) + Octanoyl-ACP (n-C8:0ACP) + diphosphate(3-)  (cytosol)
   Genes: DBMFNDLI_04629 and DBMFNDLI_02583

61. 3-oxoacyl-[acyl-carrier-protein] synthase (n-C10:0) (__Ecoli_panGEMs__3OAS100)
   hydron + Malonyl-[acyl-carrier protein] + Octanoyl-ACP (n-C8:0ACP) => 3-Oxodecanoyl-[acyl-carrier protein] + Acyl carrier protein + CO2  (cytosol)
   Genes: DBMFNDLI_03783 or DBMFNDLI_04630

62. 3-oxoacyl-[acyl-carrier-protein] reductase (n-C10:0) (__Ecoli_panGEMs__3OAR100)
   3-Oxodecanoyl-[acyl-carrier protein] + hydron + NADPH(4-) <=> (R)-3-Hydroxydecanoyl-[acyl-carrier protein] + NADP(3-)  (cytosol)
   Genes: DBMFNDLI_04628

63. 3-hydroxyacyl-[acyl-carrier-protein] dehydratase (n-C10:0) (__Ecoli_panGEMs__3HAD100)
   (R)-3-Hydroxydecanoyl-[acyl-carrier protein] => H2O + Trans-Dec-2-enoyl-[acyl-carrier protein]  (cytosol)
   Genes: DBMFNDLI_04416 or DBMFNDLI_00639

64. Trans-2-decenoyl-ACP isomerase (__Ecoli_panGEMs__T2DECAI)
   Trans-Dec-2-enoyl-[acyl-carrier protein] <=> Cis-dec-3-enoyl-[acyl-carrier protein] (n-C10:1)  (cytosol)
   Genes: DBMFNDLI_04416

65. 3-oxoacyl-[acyl-carrier-protein] synthase (n-C12:1) (__Ecoli_panGEMs__3OAS121)
   Cis-dec-3-enoyl-[acyl-carrier protein] (n-C10:1) + hydron + Malonyl-[acyl-carrier protein] => 3-oxo-cis-dodec-5-enoyl-[acyl-carrier protein] + Acyl carrier protein + CO2  (cytosol)
   Genes: DBMFNDLI_03783

66. 3-oxoacyl-[acyl-carrier-protein] reductase (n-C12:1) (__Ecoli_panGEMs__3OAR121)
   3-oxo-cis-dodec-5-enoyl-[acyl-carrier protein] + hydron + NADPH(4-) => (R)-3-hydroxy-cis-dodec-5-enoyl-[acyl-carrier protein] + NADP(3-)  (cytosol)
   Genes: DBMFNDLI_04628

67. 3-hydroxyacyl-[acyl-carrier-protein] dehydratase (n-C12:1) (__Ecoli_panGEMs__3HAD121)
   (R)-3-hydroxy-cis-dodec-5-enoyl-[acyl-carrier protein] => H2O + Trans-3-cis-5-dodecenoyl-[acyl-carrier protein]  (cytosol)
   Genes: DBMFNDLI_04416 or DBMFNDLI_00639

68. Enoyl-[acyl-carrier-protein] reductase (NADPH) (n-C12:1) (__Ecoli_panGEMs__EAR121y)
   hydron + NADPH(4-) + Trans-3-cis-5-dodecenoyl-[acyl-carrier protein] => Cis-dodec-5-enoyl-[acyl-carrier protein] (n-C12:1) + NADP(3-)  (cytosol)
   Genes: DBMFNDLI_04891

69. 3-oxoacyl-[acyl-carrier-protein] synthase (n-C14:1) (__Ecoli_panGEMs__3OAS141)
   Cis-dodec-5-enoyl-[acyl-carrier protein] (n-C12:1) + hydron + Malonyl-[acyl-carrier protein] => 3-oxo-cis-myristol-7-eoyl-[acyl-carrier protein] + Acyl carrier protein + CO2  (cytosol)
   Genes: DBMFNDLI_03783

70. 3-oxoacyl-[acyl-carrier-protein] reductase (n-C14:1) (__Ecoli_panGEMs__3OAR141)
   3-oxo-cis-myristol-7-eoyl-[acyl-carrier protein] + hydron + NADPH(4-) => (R)-3-hydroxy-cis-myristol-7-eoyl-[acyl-carrier protein] + NADP(3-)  (cytosol)
   Genes: DBMFNDLI_04628

71. 3-hydroxyacyl-[acyl-carrier-protein] dehydratase (n-C14:1) (__Ecoli_panGEMs__3HAD141)
   (R)-3-hydroxy-cis-myristol-7-eoyl-[acyl-carrier protein] => H2O + Trans-3-cis-7-myristoleoyl-[acyl-carrier protein]  (cytosol)
   Genes: DBMFNDLI_04416 or DBMFNDLI_00639

72. Enoyl-[acyl-carrier-protein] reductase (NADPH) (n-C14:1) (__Ecoli_panGEMs__EAR141y)
   hydron + NADPH(4-) + Trans-3-cis-7-myristoleoyl-[acyl-carrier protein] => NADP(3-) + Cis-tetradec-7-enoyl-[acyl-carrier protein] (n-C14:1)  (cytosol)
   Genes: DBMFNDLI_04891

73. Glycerol-3-phosphate acyltransferase (C14:1) (__Ecoli_panGEMs__G3PAT141)
   sn-glycerol 3-phosphate(2-) + Cis-tetradec-7-enoyl-[acyl-carrier protein] (n-C14:1) => 1-tetradec-7-enoyl-sn-glycerol 3-phosphate + Acyl carrier protein  (cytosol)
   Genes: DBMFNDLI_04629 and DBMFNDLI_01244

74. 1-tetradec-7-enoyl-sn-glycerol 3-phosphate O-acyltransferase (n-C14:1) (__Ecoli_panGEMs__AGPAT141)
   1-tetradec-7-enoyl-sn-glycerol 3-phosphate + Cis-tetradec-7-enoyl-[acyl-carrier protein] (n-C14:1) => Acyl carrier protein + 1,2-ditetradec-7-enoyl-sn-glycerol 3-phosphate  (cytosol)
   Genes: DBMFNDLI_02322

75. Acyl-[acyl-carrier-protein] synthetase  (n-C18:0) (__Ecoli_panGEMs__AACPS6)
   Acyl carrier protein + ATP(4-) + octadecanoate => adenosine 5'-monophosphate(2-) + Octadecanoyl-ACP (n-C18:0ACP) + diphosphate(3-)  (cytosol)
   Genes: DBMFNDLI_04629 and DBMFNDLI_02583

76. Glycerol-3-phosphate acyltransferase (C18:0) (__Ecoli_panGEMs__G3PAT180)
   sn-glycerol 3-phosphate(2-) + Octadecanoyl-ACP (n-C18:0ACP) => 1-stearoyl-sn-glycero-3-phosphate(2-) + Acyl carrier protein  (cytosol)
   Genes: DBMFNDLI_04629 and DBMFNDLI_01244

77. 1-octadecanoyl-sn-glycerol 3-phosphate O-acyltransferase (n-C18:0) (__Ecoli_panGEMs__AGPAT180)
   1-stearoyl-sn-glycero-3-phosphate(2-) + Octadecanoyl-ACP (n-C18:0ACP) => Acyl carrier protein + 1,2-dioctadecanoyl-sn-glycerol 3-phosphate  (cytosol)
   Genes: DBMFNDLI_02322

78. Acyl-[acyl-carrier-protein] synthetase  (n-C12:0) (__Ecoli_panGEMs__AACPS7)
   Acyl carrier protein + ATP(4-) + dodecanoate => adenosine 5'-monophosphate(2-) + Dodecanoyl-ACP (n-C12:0ACP) + diphosphate(3-)  (cytosol)
   Genes: DBMFNDLI_04629 and DBMFNDLI_02583

79. 1-tetradecanoyl-sn-glycerol 3-phosphate O-acyltransferase (n-C12:0) (__Ecoli_panGEMs__AGPAT120)
   1-lauroyl-sn-glycerol 3-phosphate(2-) + Dodecanoyl-ACP (n-C12:0ACP) => Acyl carrier protein + 1,2-didodecanoyl-sn-glycerol 3-phosphate  (cytosol)
   Genes: DBMFNDLI_02322

80. Phosphatidate phosphatase (n-C12:0) (__Ecoli_panGEMs__PAPA120)
   H2O + 1,2-didodecanoyl-sn-glycerol 3-phosphate => 1,2-dilauroyl-sn-glycerol + phosphate  (cytosol)
   Genes: DBMFNDLI_04880

81. Diacylglycerol kinase (n-C12:0) (__Ecoli_panGEMs__DAGK120)
   1,2-dilauroyl-sn-glycerol + ATP(4-) => ADP(3-) + hydron + 1,2-didodecanoyl-sn-glycerol 3-phosphate  (cytosol)
   Genes: DBMFNDLI_01243

82. CDP-diacylglycerol synthetase (n-C12:0) (__Ecoli_panGEMs__DASYN120)
   CTP(4-) + hydron + 1,2-didodecanoyl-sn-glycerol 3-phosphate => CDP-1,2-didodecanoylglycerol + diphosphate(3-)  (cytosol)
   Genes: DBMFNDLI_05053

83. Phosphatidylglycerol synthase (n-C12:0) (__Ecoli_panGEMs__PGSA120)
   CDP-1,2-didodecanoylglycerol + sn-glycerol 3-phosphate(2-) => cytidine 5'-monophosphate(2-) + hydron + Phosphatidylglycerophosphate (didodecanoyl, n-C12:0)  (cytosol)
   Genes: DBMFNDLI_02913

84. Phosphatidylglycerol phosphate phosphatase (n-C14:0) (__Ecoli_panGEMs__PGPP120)
   H2O + Phosphatidylglycerophosphate (didodecanoyl, n-C12:0) => Phosphatidylglycerol (didodecanoyl, n-C12:0) + phosphate  (cytosol)
   Genes: DBMFNDLI_00424 or DBMFNDLI_04880

85. Lysophospholipase L2 (acyltransferase, 2-acyl-glycerophosphoglycerol, n-C12:0) (__Ecoli_panGEMs__LPLIPAL2ATG120)
   2-Acyl-sn-glycero-3-phosphoglycerol (n-C12:0) + Phosphatidylglycerol (didodecanoyl, n-C12:0) => Acyl phosphatidylglycerol (n-C12:0) + sn-glycero-3-phosphoglycerol(1-)  (cytosol)
   Genes: DBMFNDLI_01477

86. Lysophospholipase L2 (acyltransferase, 2-acyl-glycerophosphoethanolamine, n-C12:0) (__Ecoli_panGEMs__LPLIPAL2ATE120)
   2-Acyl-sn-glycero-3-phosphoethanolamine (n-C12:0) + Phosphatidylglycerol (didodecanoyl, n-C12:0) => Acyl phosphatidylglycerol (n-C12:0) + glycerophosphatidylethanolamine  (cytosol)
   Genes: DBMFNDLI_01477

87. FAD reductase (__Ecoli_panGEMs__FADRx)
   FAD + hydron + NADH(2-) => FADH2(2-) + NAD(1-)  (cytosol)
   Genes: DBMFNDLI_01460

88. Fe(III) reduction (__Ecoli_panGEMs__FE3Ri)
   FADH2(2-) + 2 iron(3+) => FAD + 2 iron(2+) + 2 hydron  (cytosol)
   Genes: DBMFNDLI_01460

89. Sirohydrochlorin ferrochelatase (__Ecoli_panGEMs__SHCHF)
   iron(2+) + Sirohydrochlorin => 3 hydron + siroheme(8-)  (cytosol)
   Genes: DBMFNDLI_01962

90. FMN reductase (__Ecoli_panGEMs__FMNRx2)
   FMN + hydron + NADPH(4-) => FMNH2(2-) + NADP(3-)  (cytosol)
   Genes: DBMFNDLI_01460 or DBMFNDLI_04399 or (DBMFNDLI_02683 and DBMFNDLI_02684)

91. FMNH2-dependent monooxygenase (__Ecoli_panGEMs__FDMO)
   FMNH2(2-) + isethionate + dioxygen => FMN + (Z)-1,2-ethenediol + H2O + hydron + sulfite  (cytosol)
   Genes: DBMFNDLI_04397

92. Acid phosphatase (FMN) (__Ecoli_panGEMs__ACP1_FMN)
   FMN + H2O => phosphate + riboflavin  (cytosol)
   Genes: DBMFNDLI_01490 or DBMFNDLI_00393 or DBMFNDLI_04304

93. Riboflavin kinase (__Ecoli_panGEMs__RBFK)
   ATP(4-) + riboflavin => ADP(3-) + FMN + hydron  (cytosol)
   Genes: DBMFNDLI_00789

94. FMN reductase (__Ecoli_panGEMs__FMNRx)
   FMN + hydron + NADH(2-) => FMNH2(2-) + NAD(1-)  (cytosol)
   Genes: DBMFNDLI_04399 or DBMFNDLI_01460

95. FMNH2-dependent monooxygenase (ethanesulfonate) (__Ecoli_panGEMs__FDMO3)
   ethanesulfonate + FMNH2(2-) + dioxygen => acetaldehyde + FMN + H2O + hydron + sulfite  (cytosol)
   Genes: DBMFNDLI_04397

96. 5,10-methylenetetrahydrofolate reductase (NADH) (__Ecoli_panGEMs__MTHFR2)
   2 hydron + (6R)-5,10-methylenetetrahydrofolate(2-) + NADH(2-) => 5-Methyltetrahydrofolate + NAD(1-)  (cytosol)
   Genes: DBMFNDLI_01350

97. Methionine synthase (__Ecoli_panGEMs__METS)
   5-Methyltetrahydrofolate + L-homocysteine zwitterion => hydron + L-methionine + (6S)-5,6,7,8-tetrahydrofolate(2-)  (cytosol)
   Genes: DBMFNDLI_01271 or DBMFNDLI_01473

98. Beta-ketoacyl-ACP synthase (2) (__Ecoli_panGEMs__KAS15)
   acetyl-CoA(4-) + hydron + Malonyl-[acyl-carrier protein] => Acetoacetyl-ACP + CO2 + coenzyme A(4-)  (cytosol)
   Genes: DBMFNDLI_04626

99. 3-oxoacyl-[acyl-carrier-protein] reductase (n-C4:0) (__Ecoli_panGEMs__3OAR40)
   Acetoacetyl-ACP + hydron + NADPH(4-) <=> (3R)-3-Hydroxyacyl-[acyl-carrier protein] + NADP(3-)  (cytosol)
   Genes: DBMFNDLI_04628

100. 3-hydroxyacyl-[acyl-carrier-protein] dehydratase (n-C4:0) (__Ecoli_panGEMs__3HAD40)
   (3R)-3-Hydroxyacyl-[acyl-carrier protein] => But-2-enoyl-[acyl-carrier protein] + H2O  (cytosol)
   Genes: DBMFNDLI_04416 or DBMFNDLI_00639

101. Enoyl-[acyl-carrier-protein] reductase (NADPH) (n-C4:0) (__Ecoli_panGEMs__EAR40y)
   But-2-enoyl-[acyl-carrier protein] + hydron + NADPH(4-) => Butyryl-ACP (n-C4:0ACP) + NADP(3-)  (cytosol)
   Genes: DBMFNDLI_04891

102. 3-oxoacyl-[acyl-carrier-protein] synthase (n-C6:0) (__Ecoli_panGEMs__3OAS60)
   Butyryl-ACP (n-C4:0ACP) + hydron + Malonyl-[acyl-carrier protein] => 3-Oxohexanoyl-[acyl-carrier protein] + Acyl carrier protein + CO2  (cytosol)
   Genes: DBMFNDLI_04630 or DBMFNDLI_03783

103. 3-oxoacyl-[acyl-carrier-protein] reductase (n-C6:0) (__Ecoli_panGEMs__3OAR60)
   3-Oxohexanoyl-[acyl-carrier protein] + hydron + NADPH(4-) <=> (R)-3-Hydroxyhexanoyl-[acyl-carrier protein] + NADP(3-)  (cytosol)
   Genes: DBMFNDLI_04628

104. 3-hydroxyacyl-[acyl-carrier-protein] dehydratase (n-C6:0) (__Ecoli_panGEMs__3HAD60)
   (R)-3-Hydroxyhexanoyl-[acyl-carrier protein] => H2O + Trans-Hex-2-enoyl-[acyl-carrier protein]  (cytosol)
   Genes: DBMFNDLI_04416 or DBMFNDLI_00639

105. Enoyl-[acyl-carrier-protein] reductase (NADPH) (n-C6:0) (__Ecoli_panGEMs__EAR60y)
   hydron + NADPH(4-) + Trans-Hex-2-enoyl-[acyl-carrier protein] => Hexanoyl-ACP (n-C6:0ACP) + NADP(3-)  (cytosol)
   Genes: DBMFNDLI_04891

106. 3-oxoacyl-[acyl-carrier-protein] synthase (n-C8:0) (__Ecoli_panGEMs__3OAS80)
   hydron + Hexanoyl-ACP (n-C6:0ACP) + Malonyl-[acyl-carrier protein] => 3-Oxooctanoyl-[acyl-carrier protein] + Acyl carrier protein + CO2  (cytosol)
   Genes: DBMFNDLI_03783 or DBMFNDLI_04630

107. 3-oxoacyl-[acyl-carrier-protein] reductase (n-C8:0) (__Ecoli_panGEMs__3OAR80)
   3-Oxooctanoyl-[acyl-carrier protein] + hydron + NADPH(4-) <=> (R)-3-Hydroxyoctanoyl-[acyl-carrier protein] + NADP(3-)  (cytosol)
   Genes: DBMFNDLI_04628

108. 3-hydroxyacyl-[acyl-carrier-protein] dehydratase (n-C8:0) (__Ecoli_panGEMs__3HAD80)
   (R)-3-Hydroxyoctanoyl-[acyl-carrier protein] => H2O + Trans-Oct-2-enoyl-[acyl-carrier protein]  (cytosol)
   Genes: DBMFNDLI_04416 or DBMFNDLI_00639

109. Enoyl-[acyl-carrier-protein] reductase (NADPH) (n-C8:0) (__Ecoli_panGEMs__EAR80y)
   hydron + NADPH(4-) + Trans-Oct-2-enoyl-[acyl-carrier protein] => NADP(3-) + Octanoyl-ACP (n-C8:0ACP)  (cytosol)
   Genes: DBMFNDLI_04891

110. Fatty-acyl-ACP hydrolase (__Ecoli_panGEMs__FA80ACPHi)
   H2O + Octanoyl-ACP (n-C8:0ACP) => Acyl carrier protein + hydron + octanoate  (cytosol)
   Genes: DBMFNDLI_00438

111. CDP-diacylglycerol synthetase (n-C16:1) (__Ecoli_panGEMs__DASYN161)
   CTP(4-) + hydron + 1,2-dihexadec-9-enoyl-sn-glycerol 3-phosphate => CDP-1,2-dihexadec-9-enoylglycerol + diphosphate(3-)  (cytosol)
   Genes: DBMFNDLI_00644

112. CDP-Diacylglycerol pyrophostatase (n-C16:1) (__Ecoli_panGEMs__CDAPPA161)
   CDP-1,2-dihexadec-9-enoylglycerol + H2O => cytidine 5'-monophosphate(2-) + 2 hydron + 1,2-dihexadec-9-enoyl-sn-glycerol 3-phosphate  (cytosol)
   Genes: DBMFNDLI_01379

113. Phosphatidate phosphatase (n-C16:1) (__Ecoli_panGEMs__PAPA161)
   H2O + 1,2-dihexadec-9-enoyl-sn-glycerol 3-phosphate => 1,2-di-palmitoleoyl-2-sn-glycerol + phosphate  (cytosol)
   Genes: DBMFNDLI_04880

114. Diacylglycerol kinase (n-C16:1) (__Ecoli_panGEMs__DAGK161)
   1,2-di-palmitoleoyl-2-sn-glycerol + ATP(4-) => ADP(3-) + hydron + 1,2-dihexadec-9-enoyl-sn-glycerol 3-phosphate  (cytosol)
   Genes: DBMFNDLI_01243

115. Ribonucleoside-diphosphate reductase (ADP) (glutaredoxin) (__Ecoli_panGEMs__RNDR1b)
   ADP(3-) + Glutaredoxin (reduced) => dADP(3-) + Glutaredoxin (oxidized) + H2O  (cytosol)
   Genes: (DBMFNDLI_02780 and DBMFNDLI_02779 and DBMFNDLI_04600) or (DBMFNDLI_02780 and DBMFNDLI_02779 and DBMFNDLI_01693) or (DBMFNDLI_04309 and DBMFNDLI_02780 and DBMFNDLI_02779) or (DBMFNDLI_02780 and DBMFNDLI_02779 and DBMFNDLI_03262)